Tyrosine metabolism in Mobiluncus mulieris ATCC 35243
Subsystem of AGORA2 Mobiluncus mulieris ATCC 35243, a genome-scale metabolic model of Mobiluncus mulieris ATCC 35243, version 2.01. It holds 3 reactions and 3 genes.
Reactions are grouped by the subsystem they have in other AGORA2 strains.

reaction | equation | compartment | EC | gene rule | PMID
L_AROND: Arogenate dehydrogenase (NAD+) | L-Arogenate + NAD+ <=> CO2 + NADH + L-tyrosine | cytoplasm | 1.3.1.43 | HMPREF0577_RS03525 | -
L_ARONR: Arogenate dehydrogenase (NADP+) | L-Arogenate + NADP+ <=> CO2 + NADPH + L-tyrosine | cytoplasm | 1.3.1.78 | HMPREF0577_RS03525 | -
TYRTA: Tyrosine Transaminase | 2-Oxoglutarate + L-tyrosine <=> 3-(4-hydroxyphenyl)pyruvate + L-glutamate | cytoplasm | 2.6.1.1, 2.6.1.5, 2.6.1.57, 2.6.1.9 | HMPREF0577_RS00785 or HMPREF0577_RS10925 | -

Genes: HMPREF0577_RS03525, HMPREF0577_RS00785, HMPREF0577_RS10925